One subsystem of P_copri_DSM18205 (cumbof/muODE), a genome-scale metabolic model of an organism or community that the file does not name: 62 reactions and 12 genes.

reaction | equation | compartment | EC | gene rule | PMID
ATP:D-glucose 6-phosphotransferase | D-Glucose + ATP → H+ + ADP + D-glucose-6-phosphate | cytosol | 2.7.1.1, 2.7.1.2 | NZ_GG662014_1_391 | -
D-glucose-6-phosphate aldose-ketose-isomerase | D-glucose-6-phosphate ⇌ D-fructose-6-phosphate | cytosol | 5.3.1.9 | NZ_GG662013_1_168 | -
sedoheptulose-7-phosphate:D-glyceraldehyde-3-phosphate glyceronetransferase | Glyceraldehyde3-phosphate + Sedoheptulose7-phosphate ⇌ D-fructose-6-phosphate + D-Erythrose4-phosphate | cytosol | 2.2.1.2 | NZ_GG662008_1_8 | -
beta-D-Glucose 6-phosphate ketol-isomerase | beta-D-Glucose 6-phosphate ⇌ D-fructose-6-phosphate | cytosol | 5.3.1.9 | NZ_GG662013_1_168 | -
alpha-D-Glucose 6-phosphate ketol-isomerase | D-glucose-6-phosphate ⇌ beta-D-Glucose 6-phosphate | cytosol | 5.3.1.9 | NZ_GG662013_1_168 | -
ATP:acetate phosphotransferase | ATP + Acetate ⇌ ADP + Acetylphosphate | cytosol | 2.7.2.1 | NZ_GG662010_1_114 or NZ_GG662011_1_18 | -
2-phospho-D-glycerate hydro-lyase (phosphoenolpyruvate-forming) | 2-Phospho-D-glycerate ⇌ H2O + Phosphoenolpyruvate | cytosol | 4.2.1.11 | - | -
ATP:pyruvate 2-O-phosphotransferase | H+ + ADP + Phosphoenolpyruvate → Pyruvate + ATP | cytosol | 2.7.1.40 | NZ_GG662011_1_40 | -
(S)-Lactate:NAD+ oxidoreductase | NAD + L-Lactate ⇌ H+ + Pyruvate + NADH | cytosol | 1.1.1.27 | NZ_GG662013_1_186 | -
GTP:pyruvate 2-O-phosphotransferase | H+ + Phosphoenolpyruvate + GDP → Pyruvate + GTP | cytosol | 2.7.1.40 | NZ_GG662011_1_40 | -
CTP:pyruvate 2-O-phosphotransferase | H+ + Phosphoenolpyruvate + CDP → Pyruvate + CTP | cytosol | 2.7.1.40 | NZ_GG662011_1_40 | -
UTP:pyruvate 2-O-phosphotransferase | H+ + UDP + Phosphoenolpyruvate → Pyruvate + UTP | cytosol | 2.7.1.40 | NZ_GG662011_1_40 | -
ITP:pyruvate 2-O-phosphotransferase | H+ + Phosphoenolpyruvate + IDP → Pyruvate + ITP | cytosol | 2.7.1.40 | NZ_GG662011_1_40 | -
ITP:D-glucose 6-phosphotransferase | D-Glucose + ITP → H+ + D-glucose-6-phosphate + IDP | cytosol | 2.7.1.1, 2.7.1.2 | NZ_GG662014_1_391 | -
ITP:D-fructose 6-phosphotransferase | ITP + D-Fructose → H+ + IDP + D-fructose-6-phosphate | cytosol | 2.7.1.1, 2.7.1.2 | NZ_GG662014_1_391 | -
ITP:D-mannose 6-phosphotransferase | ITP + D-Mannose → H+ + IDP + D-mannose-6-phosphate | cytosol | 2.7.1.1, 2.7.1.2 | NZ_GG662014_1_391 | -
ITP:D-glucosamine 6-phosphotransferase | ITP + GLUM → H+ + IDP + D-Glucosamine phosphate | cytosol | 2.7.1.1, 2.7.1.2 | NZ_GG662014_1_391 | -
ITP:D-hexose 6-phosphotransferase | ITP + D-Hexose → IDP + D-Hexose 6-phosphate | cytosol | 2.7.1.1, 2.7.1.2 | NZ_GG662014_1_391 | -
ITP:D-hexose 6-phosphotransferase | ITP + Sorbitol → H+ + IDP + Sorbitol 6-phosphate | cytosol | 2.7.1.1, 2.7.1.2 | NZ_GG662014_1_391 | -
ITP:D-glucose 6-phosphotransferase | ITP + ALPHA-D-GLUCOSE → H+ + IDP + 6-O-phosphonato-alpha-D-glucopyranose | cytosol | 2.7.1.1, 2.7.1.2 | NZ_GG662014_1_391 | -
alpha-D-Glucose 6-phosphate ketol-isomerase | 6-O-phosphonato-alpha-D-glucopyranose ⇌ 6-O-phosphonato-beta-D-fructofuranose | cytosol | 5.3.1.9 | NZ_GG662013_1_168 | -
ITP:D-glucose 6-phosphotransferase | beta-D-Glucose + ITP → H+ + IDP + beta-D-Glucose 6-phosphate | cytosol | 2.7.1.1, 2.7.1.2 | NZ_GG662014_1_391 | -
ITP:D-fructose 6-phosphotransferase | ITP + D-Fructose → H+ + IDP + 6-O-phosphonato-beta-D-fructofuranose | cytosol | 2.7.1.1, 2.7.1.2 | NZ_GG662014_1_391 | -
ITP:D-mannose 6-phosphotransferase | ITP + ALPHA-D-MANNOSE → H+ + IDP + D-mannose-6-phosphate | cytosol | 2.7.1.1, 2.7.1.2 | NZ_GG662014_1_391 | -
ITP:D-mannose 6-phosphotransferase | ITP + beta-D-Mannose → H+ + IDP + D-mannose-6-phosphate | cytosol | 2.7.1.1, 2.7.1.2 | NZ_GG662014_1_391 | -
ITP:D-glucosamine 6-phosphotransferase | ITP + beta-D-Glucosamine → H+ + IDP + D-Glucosamine phosphate | cytosol | 2.7.1.1, 2.7.1.2 | NZ_GG662014_1_391 | -
dATP:pyruvate 2-O-phosphotransferase | H+ + Phosphoenolpyruvate + dADP → Pyruvate + dATP | cytosol | 2.7.1.40 | NZ_GG662011_1_40 | -
dATP:D-glucose 6-phosphotransferase | D-Glucose + dATP → H+ + D-glucose-6-phosphate + dADP | cytosol | 2.7.1.1, 2.7.1.2 | NZ_GG662014_1_391 | -
dATP:D-fructose 6-phosphotransferase | D-Fructose + dATP → H+ + D-fructose-6-phosphate + dADP | cytosol | 2.7.1.1, 2.7.1.2 | NZ_GG662014_1_391 | -
dATP:D-mannose 6-phosphotransferase | dATP + D-Mannose → H+ + dADP + D-mannose-6-phosphate | cytosol | 2.7.1.1, 2.7.1.2 | NZ_GG662014_1_391 | -
dATP:D-glucosamine 6-phosphotransferase | dATP + GLUM → H+ + D-Glucosamine phosphate + dADP | cytosol | 2.7.1.1, 2.7.1.2 | NZ_GG662014_1_391 | -
dATP:D-hexose 6-phosphotransferase | dATP + D-Hexose → dADP + D-Hexose 6-phosphate | cytosol | 2.7.1.1, 2.7.1.2 | NZ_GG662014_1_391 | -
dATP:D-hexose 6-phosphotransferase | dATP + Sorbitol → H+ + dADP + Sorbitol 6-phosphate | cytosol | 2.7.1.1, 2.7.1.2 | NZ_GG662014_1_391 | -
dATP:D-glucose 6-phosphotransferase | dATP + ALPHA-D-GLUCOSE → H+ + dADP + 6-O-phosphonato-alpha-D-glucopyranose | cytosol | 2.7.1.1, 2.7.1.2 | NZ_GG662014_1_391 | -
dATP:D-glucose 6-phosphotransferase | beta-D-Glucose + dATP → H+ + dADP + beta-D-Glucose 6-phosphate | cytosol | 2.7.1.1, 2.7.1.2 | NZ_GG662014_1_391 | -
dATP:D-fructose 6-phosphotransferase | D-Fructose + dATP → H+ + dADP + 6-O-phosphonato-beta-D-fructofuranose | cytosol | 2.7.1.1, 2.7.1.2 | NZ_GG662014_1_391 | -
dATP:D-mannose 6-phosphotransferase | dATP + ALPHA-D-MANNOSE → H+ + dADP + D-mannose-6-phosphate | cytosol | 2.7.1.1, 2.7.1.2 | NZ_GG662014_1_391 | -
dATP:D-mannose 6-phosphotransferase | dATP + beta-D-Mannose → H+ + dADP + D-mannose-6-phosphate | cytosol | 2.7.1.1, 2.7.1.2 | NZ_GG662014_1_391 | -
dATP:D-glucosamine 6-phosphotransferase | dATP + beta-D-Glucosamine → H+ + D-Glucosamine phosphate + dADP | cytosol | 2.7.1.1, 2.7.1.2 | NZ_GG662014_1_391 | -
dGTP:pyruvate 2-O-phosphotransferase | H+ + Phosphoenolpyruvate + dGDP → Pyruvate + dGTP | cytosol | 2.7.1.40 | NZ_GG662011_1_40 | -
NTP:pyruvate O2-phosphotransferase | H+ + Phosphoenolpyruvate + NDP → Pyruvate + NTP | cytosol | 2.7.1.40 | NZ_GG662011_1_40 | -
ATP:D-fructose 6-phosphotransferase | ATP + D-Fructose → H+ + ADP + D-fructose-6-phosphate | cytosol | 2.7.1.1, 2.7.1.2 | NZ_GG662014_1_391 | -
ATP:D-mannose 6-phosphotransferase | ATP + D-Mannose → H+ + ADP + D-mannose-6-phosphate | cytosol | 2.7.1.1, 2.7.1.2 | NZ_GG662014_1_391 | -
ATP:propanoate phosphotransferase | ATP + Propionate ⇌ ADP + Propionyl phosphate | cytosol | 2.7.2.15, 2.7.2.1 | NZ_GG662010_1_114 or NZ_GG662011_1_18 | -
2-Phospho-D-glycerate 2,3-phosphomutase | 2-Phospho-D-glycerate ⇌ 3-Phosphoglycerate | cytosol | 5.4.2.12 | - | -
ATP:3-phospho-D-glycerate 1-phosphotransferase | ATP + 3-Phosphoglycerate ⇌ ADP + 1,3-Bisphospho-D-glycerate | cytosol | 2.7.2.3 | NZ_GG662011_1_47 | -
D-Glyceraldehyde-3-phosphate:NAD+ oxidoreductase(phosphorylating) | Phosphate + NAD + Glyceraldehyde3-phosphate ⇌ H+ + NADH + 1,3-Bisphospho-D-glycerate | cytosol | 1.2.1.12 | NZ_GG662011_1_48 or NZ_GG662014_1_642 | -
D-Ribulose-5-phosphate 3-epimerase | D-Ribulose5-phosphate ⇌ D-Xylulose5-phosphate | cytosol | 5.1.3.1 | NZ_GG662010_1_220 | -
D-Xylulose 5-phosphate D-glyceraldehyde-3-phosphate-lyase (adding phosphate; acetyl-phosphate-forming) | Phosphate + D-Xylulose5-phosphate → H2O + Acetylphosphate + Glyceraldehyde3-phosphate | cytosol | 4.1.2.9 | NZ_GG662014_1_799 | -
ATP:beta-D-glucose 6-phosphotransferase | beta-D-Glucose + ATP → H+ + ADP + beta-D-Glucose 6-phosphate | cytosol | 2.7.1.1, 2.7.1.2 | NZ_GG662014_1_391 | -
ATP:D-glucosamine 6-phosphotransferase | ATP + GLUM → H+ + ADP + D-Glucosamine phosphate | cytosol | 2.7.1.1, 2.7.1.2 | NZ_GG662014_1_391 | -
ATP:D-hexose 6-phosphotransferase | ATP + D-Hexose → ADP + D-Hexose 6-phosphate | cytosol | 2.7.1.1, 2.7.1.2 | NZ_GG662014_1_391 | -
ATP:D-hexose 6-phosphotransferase | ATP + Sorbitol → H+ + ADP + Sorbitol 6-phosphate | cytosol | 2.7.1.1, 2.7.1.2 | NZ_GG662014_1_391 | -
3-Mercaptolactate:NAD+ oxidoreductase | NAD + 3-Mercaptolactate ⇌ H+ + NADH + Mercaptopyruvate | cytosol | 1.1.1.27 | NZ_GG662013_1_186 | -
3-Phospho-D-erythronate hydro-lyase | 3-Phospho-D-erythronate ⇌ H2O + Phosphoenol-4-deoxy-3-tetrulosonate | cytosol | 4.2.1.11 | - | -
ATP:D-fructose 6-phosphotransferase | ATP + D-Fructose → H+ + ADP + 6-O-phosphonato-beta-D-fructofuranose | cytosol | 2.7.1.1, 2.7.1.2 | NZ_GG662014_1_391 | -
ATP:D-mannose 6-phosphotransferase | ATP + ALPHA-D-MANNOSE → H+ + ADP + D-mannose-6-phosphate | cytosol | 2.7.1.1, 2.7.1.2 | NZ_GG662014_1_391 | -
ATP:D-mannose 6-phosphotransferase | ATP + beta-D-Mannose → H+ + ADP + D-mannose-6-phosphate | cytosol | 2.7.1.1, 2.7.1.2 | NZ_GG662014_1_391 | -
ATP:alpha-D-glucose 6-phosphotransferase | ATP + ALPHA-D-GLUCOSE → H+ + ADP + 6-O-phosphonato-alpha-D-glucopyranose | cytosol | 2.7.1.1, 2.7.1.2 | NZ_GG662014_1_391 | -
ATP:D-glucosamine 6-phosphotransferase | ATP + beta-D-Glucosamine → H+ + ADP + D-Glucosamine phosphate | cytosol | 2.7.1.1, 2.7.1.2 | NZ_GG662014_1_391 | -
ATP:D-fructose 6-phosphotransferase | ATP + FRUCTOSE → H+ + ADP + 6-O-phosphonato-beta-D-fructofuranose | cytosol | 2.7.1.1, 2.7.1.2 | NZ_GG662014_1_391 | -
Ribulose Phosphate 3 Epimerase | L-ribulose-5-phosphate ⇌ L-Xylulose 5-phosphate | cytosol | 5.1.3.1 | NZ_GG662010_1_220 | -

Subsystem: Bifidobacterium shunt